Organism: Homo sapiens
Category: Metabolite Pathway / Metabolic

Description
A triglyceride (TG, triacylglycerol, TAG, or triacylglyceride) is an ester derived from glycerol and three fatty acids. Triglycerides are the main constituents of body fat in humans and other animals, as well as vegetable fat. They are also present in the blood to enable the bidirectional transference of adipose fat and blood glucose from the liver, and are a major component of human skin oils. (Wikipedia) De novo biosynthesis of triglycerides is also known as the phosphatidic acid pathway, and it is mainly associated with the liver and adipose tissue. All membrane-localized enzymes are coloured dark green in the image. First, dihydroxyacetone phosphate (or glycerone phosphate) from glycolysis is used by the cytosolic enzyme glycerol-3-phosphate dehydrogenase [NAD(+)] to synthesize sn-glycerol 3-phosphate. Second, the mitochondrial outer membrane enzyme glycerol-3-phosphate acyltransferase esterifies an acyl-group to the sn-1 position of sn-glycerol 3-phosphate to form 1-acyl-sn-glycerol 3-phosphate (lysophosphatidic acid or LPA). The next three steps are localized to the endoplasmic reticulum membrane. The enzyme 1-acyl-sn-glycerol-3-phosphate acyltransferase converts LPA into phosphatidic acid (1,2-diacyl-sn-glycerol 3-phosphate) by esterifying an acyl-group to the sn-2 position of the glycerol backbone. Next, magnesium-dependent phosphatidate phosphatase catalyzes the conversion of phosphatidic acid into diacylglycerol. Last, the enzyme diacylglycerol O-acyltransferase synthesizes triacylglycerol from diacylglycerol and a fatty acyl-CoA.

Reactions and transport
1. NADH + Dihydroxyacetone phosphate + Hydrogen Ion => NAD + Glycerol 3-phosphate; catalyst: Glycerol-3-phosphate dehydrogenase [NAD(+)], cytoplasmic (GPD1)
2. Decanoyl-CoA + Glycerol 3-phosphate => Coenzyme A + LPA(10:0/0:0); catalyst: Glycerol-3-phosphate acyltransferase 1, mitochondrial (GPAM)
3. Isododecanoyl-CoA + LPA(10:0/0:0) => Coenzyme A + PA(10:0/i-12:0); catalyst: 1-acyl-sn-glycerol-3-phosphate acyltransferase alpha (AGPAT1)
4. Water + PA(10:0/i-12:0) => DG(10:0/i-12:0/0:0) + Phosphate; catalyst: Phosphatidate phosphatase LPIN1 (LPIN1)
5. DG(10:0/i-12:0/0:0) + Pentadecanoyl-CoA => Coenzyme A + TG(10:0/i-12:0/15:0); catalyst: Diacylglycerol O-acyltransferase 1 (DGAT1)

Linked pathways
Glycolysis via Dihydroxyacetone phosphate

Proteins
Glycerol-3-phosphate acyltransferase 1, mitochondrial (GPAM, Q9HCL2); Glycerol-3-phosphate dehydrogenase [NAD(+)], cytoplasmic (GPD1, P21695); 1-acyl-sn-glycerol-3-phosphate acyltransferase alpha (AGPAT1, Q99943); Diacylglycerol O-acyltransferase 1 (DGAT1, O75907); Phosphatidate phosphatase LPIN1 (LPIN1, Q14693)

Metabolites
Coenzyme A; DG(10:0/i-12:0/0:0); Decanoyl-CoA; Dihydroxyacetone phosphate; Glycerol 3-phosphate; Hydrogen Ion; Isododecanoyl-CoA; LPA(10:0/0:0); NAD; NADH; PA(10:0/i-12:0); Pentadecanoyl-CoA; Phosphate; TG(10:0/i-12:0/15:0); Water

References
PMID 18238778, PMID 21873652, PMID 16214399, PMID 8944226, PMID 24549054, PMID 7772607, PMID 14702039, PMID 17974005

Pathway: De Novo Triacylglycerol Biosynthesis TG(10:0/i-12:0/15:0) (SMP0032065, PW032964)